Pathway: Metabolic pathways - Leptinotarsa decemlineata (Colorado potato beetle) (part 8 of 9)
KEGG pathway ldc01100
Organism: Leptinotarsa decemlineata (Colorado potato beetle) (Eukaryotes > Animals > Insects > Coleoptera)
Projected from a reference pathway through KEGG orthologs, so not all of it need apply to this organism.

[Further reactions]
* 3,4-Dihydroxymandelaldehyde <=> 3,4-Dihydroxymandelate. 3,4-Dihydroxymandelaldehyde + NAD+ + H2O <=> 3,4-Dihydroxymandelate + NADH + H+ (R04882, EC 1.2.1.5). Catalysed by aldehyde dehydrogenase (NAD(P)+): 111507112, 111515135, 111515823, 111516030.
* 3,4-Dihydroxymandelaldehyde <=> 3,4-Dihydroxymandelate. 3,4-Dihydroxymandelaldehyde + NADP+ + H2O <=> 3,4-Dihydroxymandelate + NADPH + H+ (R04883, EC 1.2.1.5). Catalysed by aldehyde dehydrogenase (NAD(P)+): 111507112, 111515135, 111515823, 111516030.
* L-Normetanephrine <=> 3-Methoxy-4-hydroxyphenylglycolaldehyde. L-Normetanephrine + H2O + Oxygen <=> 3-Methoxy-4-hydroxyphenylglycolaldehyde + Ammonia + Hydrogen peroxide (R04893, EC 1.4.3.4). Catalysed by monoamine oxidase: shps.
* L-Glutamate 5-semialdehyde <=> L-Glutamate. L-Glutamate 5-semialdehyde + NAD+ + H2O <=> L-Glutamate + NADH + H+ (R00245, EC 1.2.1.88). Catalysed by 1-pyrroline-5-carboxylate dehydrogenase: P5CDh1.
* 3'-Phosphoadenylyl sulfate <=> Adenylyl sulfate. 3'-Phosphoadenylyl sulfate + H2O <=> Adenylyl sulfate + Orthophosphate (R00508, EC 3.1.3.7). Catalysed by 3'(2'), 5'-bisphosphate nucleotidase: 111511943; Golgi-resident PAP phosphatase: 111512384.
* D-Galactose <=> Galactitol. D-Galactose + NADH + H+ <=> Galactitol + NAD+ (R01093, EC 1.1.1.21). Catalysed by aldehyde reductase: 111517542, 111517546, 111517554, 111517556, 111517557.
* D-Galactose <=> Galactitol. D-Galactose + NADPH + H+ <=> Galactitol + NADP+ (R01095, EC 1.1.1.21). Catalysed by aldehyde reductase: 111517542, 111517546, 111517554, 111517556, 111517557.
* 1-Alkyl-2-acylglycerol <=> 1-Alkyl-2-acylglycerophosphoethanolamine. CDP-ethanolamine + 1-Alkyl-2-acylglycerol <=> CMP + 1-Alkyl-2-acylglycerophosphoethanolamine (R06364, EC 2.7.8.1). Catalysed by ethanolaminephosphotransferase: 111503759, bbc.
* sn-Glycerol 3-phosphate <=> Glycerone phosphate. sn-Glycerol 3-phosphate + NAD+ <=> Glycerone phosphate + NADH + H+ (R00842, EC 1.1.1.8). Catalysed by glycerol-3-phosphate dehydrogenase (NAD+): Gpdh1 (111506203).
* sn-Glycerol 3-phosphate <=> Glycerol. ATP + Glycerol <=> ADP + sn-Glycerol 3-phosphate (R00847, EC 2.7.1.30). Catalysed by glycerol kinase: mri (111503855), Gk1 (111504854), 111512372, 111515887.
* sn-Glycerol 3-phosphate <=> Glycerone phosphate. sn-Glycerol 3-phosphate + FAD <=> Glycerone phosphate + FADH2 (R00848, EC 1.1.5.3). Catalysed by glycerol-3-phosphate dehydrogenase: 111512014.
* Acylglycerone phosphate <=> O-Alkylglycerone phosphate. Acylglycerone phosphate + Long-chain alcohol <=> O-Alkylglycerone phosphate + Long-chain acid anion (R04311, EC 2.5.1.26). Catalysed by alkyldihydroxyacetonephosphate synthase: Agps (111504659).
* 2-Acetyl-1-alkyl-sn-glycero-3-phosphocholine <=> 1-Organyl-2-lyso-sn-glycero-3-phosphocholine. Acetyl-CoA + 1-Organyl-2-lyso-sn-glycero-3-phosphocholine <=> CoA + 2-Acetyl-1-alkyl-sn-glycero-3-phosphocholine (R03437, EC 2.3.1.67). Catalysed by lysophosphatidylcholine acyltransferase / lyso-PAF acetyltransferase: LPCAT (111513332).
* 1-Organyl-2-lyso-sn-glycero-3-phosphocholine <=> 1-Radyl-2-acyl-sn-glycero-3-phosphocholine. Acyl-CoA + 1-Organyl-2-lyso-sn-glycero-3-phosphocholine <=> CoA + 1-Radyl-2-acyl-sn-glycero-3-phosphocholine (R03438, EC 2.3.1.23). Catalysed by lysophosphatidylcholine acyltransferase / lyso-PAF acetyltransferase: LPCAT.
* 1-Organyl-2-lyso-sn-glycero-3-phosphocholine <=> 1-Radyl-2-acyl-sn-glycero-3-phosphocholine. 1-Radyl-2-acyl-sn-glycero-3-phosphocholine + H2O <=> 1-Organyl-2-lyso-sn-glycero-3-phosphocholine + Carboxylate (R07387, EC 3.1.1.4). Catalysed by secretory phospholipase A2: 111505208; calcium-independent phospholipase A2: iPLA2-VIA.
* 2-Acetyl-1-alkyl-sn-glycero-3-phosphocholine <=> 1-Organyl-2-lyso-sn-glycero-3-phosphocholine. 2-Acetyl-1-alkyl-sn-glycero-3-phosphocholine + H2O <=> 1-Organyl-2-lyso-sn-glycero-3-phosphocholine + Acetate (R04452, EC 3.1.1.47). Catalysed by platelet-activating factor acetylhydrolase: 111511328; platelet-activating factor acetylhydrolase IB subunit alpha: Lis-1 (111507463); platelet-activating factor acetylhydrolase IB subunit beta/gamma: Paf-AHalpha (111505767), 111512146.
* 1,2-Diacyl-sn-glycerol <=> Phosphatidate. ATP + 1,2-Diacyl-sn-glycerol <=> ADP + Phosphatidate (R02240, EC 2.7.1.107). Catalysed by diacylglycerol kinase (ATP): 111502890, 111503932, rdgA (111504097), Dgk (111507005), Dgkepsilon (111517376).
* N-Acetyl-D-glucosamine 6-phosphate <=> D-Glucosamine 6-phosphate. N-Acetyl-D-glucosamine 6-phosphate + H2O <=> D-Glucosamine 6-phosphate + Acetate (R02059, EC 3.5.1.25). Catalysed by N-acetylglucosamine-6-phosphate deacetylase: 111518319.
* cis-4-Hydroxy-D-proline <=> 1-Pyrroline-4-hydroxy-2-carboxylate. cis-4-Hydroxy-D-proline + Oxygen <=> 1-Pyrroline-4-hydroxy-2-carboxylate + Hydrogen peroxide (R04221, EC 1.4.3.3). Catalysed by D-amino-acid oxidase: Daao2.
* 3-(Methylthio)propanoate <=> 1,2-Dihydroxy-5-(methylthio)pent-1-en-3-one. 1,2-Dihydroxy-5-(methylthio)pent-1-en-3-one + Oxygen <=> 3-(Methylthio)propanoate + Formate + CO (R07363, EC 1.13.11.53). Catalysed by 1,2-dihydroxy-3-keto-5-methylthiopentene dioxygenase: 111514829, 111517538.
* Phytic acid <=> 1-Diphosinositol pentakisphosphate. ATP + Phytic acid <=> ADP + 1-Diphosinositol pentakisphosphate (R05799, EC 2.7.4.24). Catalysed by inositol-hexakisphosphate/diphosphoinositol-pentakisphosphate 1-kinase: l(1)G0196 (111502383).
* 1-Diphosinositol pentakisphosphate <=> 1D-myo-Inositol 1,5-bis(diphosphate) 2,3,4,6-tetrakisphosphate. ATP + 1-Diphosinositol pentakisphosphate <=> ADP + 1D-myo-Inositol 1,5-bis(diphosphate) 2,3,4,6-tetrakisphosphate (R10548, EC 2.7.4.21). Catalysed by inositol-hexakisphosphate 5-kinase: Ip6k (111504578).
* Phytic acid <=> 5-PP-InsP5. ATP + Phytic acid <=> ADP + 5-PP-InsP5 (R09087, EC 2.7.4.21). Catalysed by inositol-hexakisphosphate 5-kinase: Ip6k.
* 5-PP-InsP5 <=> 1D-myo-Inositol 1,5-bis(diphosphate) 2,3,4,6-tetrakisphosphate. ATP + 5-PP-InsP5 <=> ADP + 1D-myo-Inositol 1,5-bis(diphosphate) 2,3,4,6-tetrakisphosphate (R08964, EC 2.7.4.24). Catalysed by inositol-hexakisphosphate/diphosphoinositol-pentakisphosphate 1-kinase: l(1)G0196.
* 1-Acylglycerol <=> 1-Acyl-sn-glycerol 3-phosphate. ATP + 1-Acylglycerol <=> ADP + 1-Acyl-sn-glycerol 3-phosphate (R02757, EC 2.7.1.94). Catalysed by acylglycerol kinase: Mulk (111503596).
* 1-Acylglycerol <=> 1,2-Diacyl-sn-glycerol. Acyl-CoA + 1-Acylglycerol <=> CoA + 1,2-Diacyl-sn-glycerol (R03755, EC 2.3.1.22). Catalysed by 2-acylglycerol O-acyltransferase 2: 111515271.
* 1-Acylglycerol <=> 1,2-Diacyl-sn-glycerol. 2,3-Dehydroacyl-CoA + 1-Acylglycerol <=> CoA + 1,2-Diacyl-sn-glycerol (R03756, EC 2.3.1.22). Catalysed by 2-acylglycerol O-acyltransferase 2: 111515271.
* Globotriaosylceramide <=> Globoside. H2O + Globoside <=> N-Acetyl-D-galactosamine + Globotriaosylceramide (R05963, EC 3.2.1.52). Catalysed by hexosaminidase: Hexo2, 111514092, Hexo1.
* Globoside <=> IV4-alpha-Gal-Gb4Cer. UDP-D-galactose + Globoside <=> UDP + IV4-alpha-Gal-Gb4Cer (R11376, EC 2.4.1.228). Catalysed by lactosylceramide 4-alpha-galactosyltransferase: 111506093.
* NORint <=> NOR2 antigen. UDP-D-galactose + NORint <=> UDP + NOR2 antigen (R11377, EC 2.4.1.228). Catalysed by lactosylceramide 4-alpha-galactosyltransferase: 111506093.
* GM3 <=> GM2. GM2 + H2O <=> GM3 + N-Acetyl-D-galactosamine (R06004, EC 3.2.1.52). Catalysed by hexosaminidase: Hexo2, 111514092, Hexo1.
* Pectate <=> D-Galacturonate. Pectate + H2O <=> D-Galacturonate + Pectate (R01982, EC 3.2.1.15). Catalysed by polygalacturonase: 111505175, 111505184, 111505286, 111505710, 111505961, 111505962, 111505963, 111505965, 111510852, 111511309, 111515669, 111518168.
* Phosphatidylethanolamine <=> Phosphatidate. Phosphatidylethanolamine + H2O <=> Ethanolamine + Phosphatidate (R02051, EC 3.1.4.4). Catalysed by phospholipase D1/2: 111513164, Pld; phospholipase D3/4: 111509508.
* CDP-diacylglycerol <=> Phosphatidylglycerophosphate. CDP-diacylglycerol + sn-Glycerol 3-phosphate <=> CMP + Phosphatidylglycerophosphate (R01801, EC 2.7.8.5). Catalysed by CDP-diacylglycerol---glycerol-3-phosphate 3-phosphatidyltransferase: PGS1 (111509556).
* CDP-diacylglycerol + Phosphatidylglycerol <=> Cardiolipin. Phosphatidylglycerol + CDP-diacylglycerol <=> Cardiolipin + CMP (R02030, EC 2.7.8.41). Catalysed by cardiolipin synthase (CMP-forming): CLS (111514805).
* D-Glucose 6-phosphate <=> D-Glucose. ATP + D-Glucose <=> ADP + D-Glucose 6-phosphate (R00299, EC 2.7.1.1). Catalysed by hexokinase: 111507602.
* D-Glucose 6-phosphate <=> D-Fructose 6-phosphate (R00771, EC 5.3.1.9). Catalysed by glucose-6-phosphate isomerase: Pgi.
* D-Glucose 6-phosphate <=> 1D-myo-Inositol 3-phosphate (R07324, EC 5.5.1.4). Catalysed by myo-inositol-1-phosphate synthase: Inos (111511715).
* D-Ornithine <=> 5-Amino-2-oxopentanoic acid. D-Ornithine + H2O + Oxygen <=> 5-Amino-2-oxopentanoic acid + Ammonia + Hydrogen peroxide (R02457, EC 1.4.3.3). Catalysed by D-amino-acid oxidase: Daao2.
* Lactosylceramide sulfate <=> Gangliotriaosylceramide-II3 sulfate. Gangliotriaosylceramide-II3 sulfate + H2O <=> Lactosylceramide sulfate + N-Acetyl-D-galactosamine (R12963, EC 3.2.1.52). Catalysed by hexosaminidase: Hexo2, 111514092, Hexo1.
* Glutathione <=> Cys-Gly. Glutathione + H2O <=> Cys-Gly + L-Glutamate (R00494, EC 3.4.19.13). Catalysed by gamma-glutamyltranspeptidase / glutathione hydrolase: 111507166; gamma-glutamyltranspeptidase / glutathione hydrolase / leukotriene-C4 hydrolase: 111505183, 111507287, 111509193, 111511631, 111513795, 111515361.
* Cys-Gly <=> Glycine + L-Cysteine. Cys-Gly + H2O <=> L-Cysteine + Glycine (R00899, EC 3.4.11.1, 3.4.11.2). Catalysed by leucyl aminopeptidase: 111507836, Dip-B (111509495); aminopeptidase N: 111503530, 111505359, 111510821, 111511884.
* Glutathione <=> (5-L-Glutamyl)-L-amino acid. Glutathione + L-Amino acid <=> Cys-Gly + (5-L-Glutamyl)-L-amino acid (R01262, EC 2.3.2.2). Catalysed by gamma-glutamyltranspeptidase / glutathione hydrolase: 111507166; gamma-glutamyltranspeptidase / glutathione hydrolase / leukotriene-C4 hydrolase: 111505183, 111507287, 111509193, 111511631, 111513795, 111515361.
* (5-L-Glutamyl)-L-amino acid <=> 5-Oxoproline. (5-L-Glutamyl)-L-amino acid <=> 5-Oxoproline + L-Amino acid (R03749, EC 4.3.2.9). Catalysed by gamma-glutamylcyclotransferase: 111508184, 111508603.
* Glutathione <=> R-S-Glutathione. RX + Glutathione <=> Halide + R-S-Glutathione (R03522, EC 2.5.1.18). Catalysed by glutathione S-transferase: 111501821, 111503060, 111506313, 111506563, GstT3 (111507461), 111507790, 111508100, 111509100, 111509471, 111509532, 111509814, 111514056, 111515104, 111515116, 111515122, 111515176, 111515202, 111515214, 111515223, 111515375, 111515376, 111515377, 111516160, 111517560; prostaglandin-H2 D-isomerase / glutathione transferase: 111504113, 111513855, 111514898.
* R-S-Glutathione <=> R-S-Cysteinylglycine. R-S-Glutathione + H2O <=> R-S-Cysteinylglycine + L-Glutamate (R03916, EC 2.3.2.2). Catalysed by gamma-glutamyltranspeptidase / glutathione hydrolase: 111507166; gamma-glutamyltranspeptidase / glutathione hydrolase / leukotriene-C4 hydrolase: 111505183, 111507287, 111509193, 111511631, 111513795, 111515361.
* R-S-Cysteinylglycine <=> S-Substituted L-cysteine. R-S-Cysteinylglycine + H2O <=> S-Substituted L-cysteine + Glycine (R04951, EC 3.4.11.1, 3.4.11.2). Catalysed by leucyl aminopeptidase: 111507836, Dip-B; aminopeptidase N: 111503530, 111505359, 111510821, 111511884.
* S-Substituted L-cysteine <=> S-Substituted N-acetyl-L-cysteine. Acetyl-CoA + S-Substituted L-cysteine <=> CoA + S-Substituted N-acetyl-L-cysteine (R04950, EC 2.3.1.80). Catalysed by N-acetyltransferase 8: 111513548.
* Glutathione <=> 5-Oxoproline + Cys-Gly. Glutathione <=> Cys-Gly + 5-Oxoproline (R11861, EC 4.3.2.7). Catalysed by glutathione-specific gamma-glutamylcyclotransferase: 111503379, 111510137.
* Glutathione disulfide <=> Glutathione. Lipid hydroperoxide + 2 Glutathione <=> Lipid + Glutathione disulfide + 2 H2O (R03167, EC 1.11.1.12). Catalysed by phospholipid-hydroperoxide glutathione peroxidase: 111504102, 111512566, 111512567.
* Glutathione disulfide <=> Glutathione. 2 Glutathione + ROOH <=> Glutathione disulfide + H2O + ROH (R12578, EC 1.11.1.27). Catalysed by peroxiredoxin 6: Prx6a.
* Lc4Cer <=> IV2Fuc-Lc4Cer. GDP-L-fucose + Lc4Cer <=> GDP + IV2Fuc-Lc4Cer (R06156, EC 2.4.1.69). Catalysed by galactoside 2-L-fucosyltransferase 1/2: 111505639.
* (Gal)3 (Glc)1 (GlcNAc)1 (Cer)1 <=> Type IB glycolipid. GDP-L-fucose + G00038 <=> GDP + Type IB glycolipid (R06170, EC 2.4.1.69). Catalysed by galactoside 2-L-fucosyltransferase 1/2: 111505639.
* IV3Gala-nLc4-Cer <=> Type II B antigen. GDP-L-fucose + IV3Gala-nLc4-Cer <=> GDP + Type II B antigen (R06027, EC 2.4.1.-). Catalysed by galactoside 2-L-fucosyltransferase 1/2: 111505639.
* Paragloboside <=> IV2Fuc-nLc4Cer. GDP-L-fucose + Paragloboside <=> GDP + IV2Fuc-nLc4Cer (R06024, EC 2.4.1.69). Catalysed by galactoside 2-L-fucosyltransferase 1/2: 111505639.
* Paragloboside <=> IV4Gala-nLc4-Cer. UDP-D-galactose + Paragloboside <=> UDP + IV4Gala-nLc4-Cer (R11375, EC 2.4.1.228). Catalysed by lactosylceramide 4-alpha-galactosyltransferase: 111506093.
* Dolichyl diphosphate <=> Dolichyl phosphate. Dolichyl diphosphate + H2O <=> Dolichyl phosphate + Orthophosphate (R01004, EC 3.6.1.43). Catalysed by dolichyldiphosphatase: 111517112.
* Pyridoxal <=> Pyridoxal phosphate. Pyridoxal phosphate + H2O <=> Pyridoxal + Orthophosphate (R00173, EC 3.1.3.74). Catalysed by pyridoxal phosphate phosphatase PHOSPHO2: 111517741.
* L-Asparagine <=> L-Aspartate. L-Asparagine + H2O <=> L-Aspartate + Ammonia (R00485, EC 3.5.1.1). Catalysed by L-asparaginase / beta-aspartyl-peptidase: 111503264.
* L-Asparagine <=> L-Aspartate. ATP + L-Aspartate + L-Glutamine + H2O <=> AMP + Diphosphate + L-Asparagine + L-Glutamate (R00578, EC 6.3.5.4). Catalysed by asparagine synthase (glutamine-hydrolysing): 111517350.
* IDP <=> IMP. IDP + H2O <=> IMP + Orthophosphate (R00961, EC 3.6.1.6). Catalysed by ectonucleoside triphosphate diphosphohydrolase 5/6: NTPase; soluble calcium-activated nucleotidase 1: 111504595.
* ITP <=> IMP. ITP + H2O <=> IMP + Diphosphate (R00720, EC 3.6.1.66). Catalysed by XTP/dITP diphosphohydrolase: 111505196.
* ITP <=> IDP. ATP + IDP <=> ADP + ITP (R00722, EC 2.7.4.6). Catalysed by nucleoside-diphosphate kinase: nmdyn-D7, awd, 111509540, 111512038.
* Ethanol <=> Acetaldehyde. Ethanol + NADP+ <=> Acetaldehyde + NADPH + H+ (R00746, EC 1.1.1.2). Catalysed by alcohol dehydrogenase (NADP+): 111503142, 111505069, 111507641, 111507652, 111507670, 111508857, 111511156.
* Ethanol <=> Acetaldehyde. Ethanol + NAD+ <=> Acetaldehyde + NADH + H+ (R00754, EC 1.1.1.1). Catalysed by S-(hydroxymethyl)glutathione dehydrogenase / alcohol dehydrogenase: Fdh.
* D-Sorbitol <=> D-Fructose. D-Sorbitol + NAD+ <=> D-Fructose + NADH + H+ (R00875, EC 1.1.1.14). Catalysed by L-iditol 2-dehydrogenase: 111505809.
* P1,P4-Bis(5'-uridyl) tetraphosphate <=> UTP. P1,P4-Bis(5'-uridyl) tetraphosphate + H2O <=> UTP + UMP (R00969, EC 3.6.1.17). Catalysed by bis(5'-nucleosidyl)-tetraphosphatase: Apf.
* Dolichyl phosphate D-mannose <=> GDP-mannose + Dolichyl phosphate. GDP-mannose + Dolichyl phosphate <=> GDP + Dolichyl phosphate D-mannose (R01009, EC 2.4.1.83). Catalysed by dolichol-phosphate mannosyltransferase: Dpm1 (111506604); dolichol-phosphate mannosyltransferase subunit 3: Dpm3 (111507566).
* D-Ribose <=> D-Ribose 5-phosphate. ATP + D-Ribose <=> ADP + D-Ribose 5-phosphate (R01051, EC 2.7.1.15). Catalysed by ribokinase: 111502625.
* ADP-ribose <=> D-Ribose 5-phosphate. ADP-ribose + H2O <=> AMP + D-Ribose 5-phosphate (R01054, EC 3.6.1.13). Catalysed by ADP-ribose diphosphatase: 111515022.
* Histamine <=> L-Histidine. L-Histidine <=> Histamine + CO2 (R01167, EC 4.1.1.22). Catalysed by histidine decarboxylase: Hdc (111518010).
* P1,P4-Bis(5'-guanosyl) tetraphosphate <=> GTP. P1,P4-Bis(5'-guanosyl) tetraphosphate + H2O <=> GTP + GMP (R01232, EC 3.6.1.17). Catalysed by bis(5'-nucleosidyl)-tetraphosphatase: Apf.
* 2-Oxosuccinamate <=> Oxaloacetate. 2-Oxosuccinamate + H2O <=> Oxaloacetate + Ammonia (R00348, EC 3.5.1.3). Catalysed by omega-amidase: 111512774.
* Acyl-[acyl-carrier protein] <=> trans-2,3-Dehydroacyl-[acyl-carrier protein]. Acyl-[acyl-carrier protein] + NADP+ <=> trans-2,3-Dehydroacyl-[acyl-carrier protein] + NADPH + H+ (R01404, EC 1.3.1.-). Catalysed by fatty acid synthase, animal type: 111502191, FASN1, 111503529, 111508240, 111508890, 111517530; mitochondrial enoyl-[acyl-carrier protein] reductase / trans-2-enoyl-CoA reductase: 111511798, 111513097, 111513098.
* D-Xylose <=> D-Xylonolactone. D-Xylose + NADP+ <=> D-Xylonolactone + NADPH + H+ (R01430, EC 1.1.1.179). Catalysed by dihydrodiol dehydrogenase / D-xylose 1-dehydrogenase (NADP): 111509371, 111515227.
* D-Xylose <=> Xylitol. Xylitol + NADP+ <=> D-Xylose + NADPH + H+ (R01431, EC 1.1.1.21). Catalysed by aldehyde reductase: 111517542, 111517546, 111517554, 111517556, 111517557.
* Cob(I)alamin <=> Cobamide coenzyme. ATP + Cob(I)alamin <=> Triphosphate + Cobamide coenzyme (R01492, EC 2.5.1.17). Catalysed by cob(I)alamin adenosyltransferase: 111511636.
* Deoxycytidine <=> dCMP. dCMP + H2O <=> Deoxycytidine + Orthophosphate (R01664, EC 3.1.3.5, 3.1.3.89). Catalysed by 5'-nucleotidase: Nt5b; 5'-deoxynucleotidase: 111508998; 5'-nucleotidase: 111517960.
* Deoxycytidine <=> dCMP. ATP + Deoxycytidine <=> ADP + dCMP (R01666, EC 2.7.1.145). Catalysed by deoxynucleoside kinase: 111501828, 111511326.
* Pyridoxal <=> Pyridoxamine. Pyridoxamine + H2O + Oxygen <=> Pyridoxal + Ammonia + Hydrogen peroxide (R01710, EC 1.4.3.5). Catalysed by pyridoxamine 5'-phosphate oxidase: 111514382, 111516162.
* Pyridoxal <=> Pyridoxine. Pyridoxine + Oxygen <=> Pyridoxal + Hydrogen peroxide (R01711, EC 1.4.3.5). Catalysed by pyridoxamine 5'-phosphate oxidase: 111514382, 111516162.
* (R)-S-Lactoylglutathione <=> (R)-Lactate. (R)-S-Lactoylglutathione + H2O <=> Glutathione + (R)-Lactate (R01736, EC 3.1.2.6). Catalysed by hydroxyacylglutathione hydrolase: tzn (111509557).
* D-Sorbitol <=> alpha-D-Glucose. D-Sorbitol + NADP+ <=> alpha-D-Glucose + NADPH + H+ (R01787, EC 1.1.1.21). Catalysed by aldehyde reductase: 111517542, 111517546, 111517554, 111517556, 111517557.
* Sedoheptulose <=> Sedoheptulose 7-phosphate. ATP + Sedoheptulose <=> ADP + Sedoheptulose 7-phosphate (R01844, EC 2.7.1.14). Catalysed by sedoheptulokinase: 111515521.
* D-Glucosamine <=> D-Glucosamine 6-phosphate. ATP + D-Glucosamine <=> ADP + D-Glucosamine 6-phosphate (R01961, EC 2.7.1.1). Catalysed by hexokinase: 111507602.
* Imidazole-4-acetaldehyde <=> Imidazole-4-acetate. Imidazole-4-acetaldehyde + NAD+ + H2O <=> Imidazole-4-acetate + NADH + H+ (R04065, EC 1.2.1.3). Catalysed by aldehyde dehydrogenase (NAD+): 111506486, Aldh, 111509871; aldehyde dehydrogenase family 7 member A1: Aldh7A1.
* N-Methylhistamine <=> Methylimidazole acetaldehyde. N-Methylhistamine + H2O + Oxygen <=> Methylimidazole acetaldehyde + Ammonia + Hydrogen peroxide (R04674, EC 1.4.3.4). Catalysed by monoamine oxidase: shps.
* Methylimidazole acetaldehyde <=> Methylimidazoleacetic acid. Methylimidazole acetaldehyde + NAD+ + H2O <=> Methylimidazoleacetic acid + NADH + H+ (R04996, EC 1.2.1.5). Catalysed by aldehyde dehydrogenase (NAD(P)+): 111507112, 111515135, 111515823, 111516030.
* 5alpha-Pregnane-3,20-dione <=> Progesterone. 5alpha-Pregnane-3,20-dione + NADP+ <=> Progesterone + NADPH + H+ (R02208, EC 1.3.1.22). Catalysed by 3-oxo-5-alpha-steroid 4-dehydrogenase 3 / polyprenol reductase: 111505429.
* Arachidonate <=> Phosphatidylcholine. Phosphatidylcholine + H2O <=> 1-Acyl-sn-glycero-3-phosphocholine + Arachidonate (R01317, EC 3.1.1.4). Catalysed by secretory phospholipase A2: 111505208; calcium-independent phospholipase A2: iPLA2-VIA.
* Prostaglandin D2 <=> Prostaglandin H2. Prostaglandin H2 <=> Prostaglandin D2 (R02266, EC 5.3.99.2). Catalysed by prostaglandin-H2 D-isomerase / glutathione transferase: 111504113, 111513855, 111514898.
* Nicotinamide-beta-riboside <=> Nicotinamide. Nicotinamide-beta-riboside + Orthophosphate <=> Nicotinamide + alpha-D-Ribose 1-phosphate (R02294, EC 2.4.2.1). Catalysed by purine-nucleoside phosphorylase: 111513245.
* Nicotinamide-beta-riboside <=> Nicotinamide D-ribonucleotide. Nicotinamide D-ribonucleotide + H2O <=> Nicotinamide-beta-riboside + Orthophosphate (R02323, EC 3.1.3.5). Catalysed by 5'-nucleotidase: Nt5b; 5'-nucleotidase: 111517960.
* Nicotinamide D-ribonucleotide <=> NAD+. ATP + Nicotinamide D-ribonucleotide <=> Diphosphate + NAD+ (R00137, EC 2.7.7.1, 2.7.7.18). Catalysed by nicotinamide mononucleotide adenylyltransferase: Nmnat.
* Nicotinamide-beta-riboside <=> Nicotinamide D-ribonucleotide. ATP + Nicotinamide-beta-riboside <=> ADP + Nicotinamide D-ribonucleotide (R02324, EC 2.7.1.22). Catalysed by nicotinamide/nicotinate riboside kinase: 111502524.
* Bilirubin <=> Bilirubin beta-diglucuronide. 2 UDP-glucuronate + Bilirubin <=> 2 UDP + Bilirubin beta-diglucuronide (R02389, EC 2.4.1.17). Catalysed by glucuronosyltransferase: 111504789, 111506694, 111506695, 111506945, 111506946, 111507891, 111507895, 111508063, 111508065, 111508810, 111508948, 111508953, 111510977, 111511174, 111512940, 111513316, 111514251, 111515672, 111516487, 111516529, 111516574, 111517685, 111517690.
* Bilirubin <=> Biliverdin. Bilirubin + NAD+ <=> Biliverdin + NADH + H+ (R02391, EC 1.3.1.24). Catalysed by biliverdin reductase / flavin reductase: 111511470.
* Bilirubin <=> Biliverdin. Bilirubin + NADP+ <=> Biliverdin + NADPH + H+ (R02393, EC 1.3.1.24). Catalysed by biliverdin reductase / flavin reductase: 111511470.
* Cysteamine <=> Hypotaurine. Cysteamine + Oxygen <=> Hypotaurine (R02467, EC 1.13.11.19). Catalysed by cysteamine dioxygenase: 111512073.
* Deoxycytidine <=> Deoxyuridine. Deoxycytidine + H2O <=> Deoxyuridine + Ammonia (R02485, EC 3.5.4.5). Catalysed by cytidine deaminase: 111517418.
* Deoxyuridine <=> dUMP. ATP + Deoxyuridine <=> ADP + dUMP (R02099, EC 2.7.1.145). Catalysed by deoxynucleoside kinase: 111501828, 111511326.
* Deoxyuridine <=> dUMP. dUMP + H2O <=> Deoxyuridine + Orthophosphate (R02102, EC 3.1.3.5, 3.1.3.89). Catalysed by 5'-nucleotidase: Nt5b; 5'-deoxynucleotidase: 111508998; 5'-nucleotidase: 111517960.
* Deoxyuridine <=> Uracil. Deoxyuridine + Orthophosphate <=> Uracil + 2-Deoxy-D-ribose 1-phosphate (R02484, EC 2.4.2.3, 2.4.2.1). Catalysed by uridine phosphorylase: 111512876; purine-nucleoside phosphorylase: 111513245.
* Cinnamoyl-CoA <=> trans-Cinnamate. ATP + trans-Cinnamate + CoA <=> AMP + Diphosphate + Cinnamoyl-CoA (R02255, EC 6.2.1.12). Catalysed by 4-coumarate--CoA ligase: 111506963, 111510627, 111512408, 111513236, 111514164, 111516108, 111516455.
* (R)-Lactaldehyde <=> Methylglyoxal. (R)-Lactaldehyde + NAD+ <=> Methylglyoxal + NADH + H+ (R02527, EC 1.1.1.79). Catalysed by glyoxylate/hydroxypyruvate reductase: 111507042.
* (R)-S-Lactoylglutathione <=> Methylglyoxal. (R)-S-Lactoylglutathione <=> Glutathione + Methylglyoxal (R02530, EC 4.4.1.5). Catalysed by lactoylglutathione lyase: Glo1 (111508477).
* Prostaglandin F2alpha <=> Prostaglandin E2. Prostaglandin F2alpha + NADP+ <=> Prostaglandin E2 + NADPH + H+ (R02581, EC 1.1.1.184, 1.1.1.189). Catalysed by carbonyl reductase 1: 111514598, 111516230.
* Prostaglandin E2 <=> Prostaglandin H2. Prostaglandin H2 <=> Prostaglandin E2 (R02265, EC 5.3.99.3). Catalysed by microsomal prostaglandin-E synthase 2: Su(P) (111504958); cytosolic prostaglandin-E synthase: p23 (111504625).
* N-Trimethyl-2-aminoethylphosphonate <=> CMP-N-trimethyl-2-aminoethylphosphonate. CTP + N-Trimethyl-2-aminoethylphosphonate <=> Diphosphate + CMP-N-trimethyl-2-aminoethylphosphonate (R02590, EC 2.7.7.15). Catalysed by choline-phosphate cytidylyltransferase: 111504833, 111504834.
* beta-D-Fructose 6-phosphate <=> alpha-D-Glucose 6-phosphate. alpha-D-Glucose 6-phosphate <=> beta-D-Fructose 6-phosphate (R02740, EC 5.3.1.9). Catalysed by glucose-6-phosphate isomerase: Pgi.
* 2-Deoxy-D-ribose 5-phosphate <=> D-Glyceraldehyde 3-phosphate. 2-Deoxy-D-ribose 5-phosphate <=> D-Glyceraldehyde 3-phosphate + Acetaldehyde (R01066, EC 4.1.2.4). Catalysed by deoxyribose-phosphate aldolase: Dera (111513691).
* 2-Deoxy-D-ribose 5-phosphate <=> Deoxyribose. 2-Deoxy-D-ribose 5-phosphate + ADP <=> Deoxyribose + ATP (R02750, EC 2.7.1.15). Catalysed by ribokinase: 111502625.
* P1,P4-Bis(5'-xanthosyl) tetraphosphate <=> XTP. P1,P4-Bis(5'-xanthosyl) tetraphosphate + H2O <=> XTP + Xanthosine 5'-phosphate (R02805, EC 3.6.1.17). Catalysed by bis(5'-nucleosidyl)-tetraphosphatase: Apf.
* XTP <=> Xanthosine 5'-phosphate. XTP + H2O <=> Xanthosine 5'-phosphate + Diphosphate (R02720, EC 3.6.1.66). Catalysed by XTP/dITP diphosphohydrolase: 111505196.
* 5-Hydroxyindoleacetaldehyde <=> Serotonin. Serotonin + H2O + Oxygen <=> 5-Hydroxyindoleacetaldehyde + Ammonia + Hydrogen peroxide (R02908, EC 1.4.3.4). Catalysed by monoamine oxidase: shps.
* Pantetheine <=> Pantetheine 4'-phosphate. ATP + Pantetheine <=> ADP + Pantetheine 4'-phosphate (R02971, EC 2.7.1.33). Catalysed by type II pantothenate kinase: fbl, 111511900.
* Leukotriene B4 <=> Leukotriene A4. Leukotriene A4 + H2O <=> Leukotriene B4 (R03057, EC 3.3.2.6). Catalysed by leukotriene-A4 hydrolase: 111511865.
* 5(S)-HPETE <=> 5(S)-HETE. 2 Glutathione + 5(S)-HPETE <=> Glutathione disulfide + 5(S)-HETE + H2O (R07034, EC 1.11.1.12). Catalysed by phospholipid-hydroperoxide glutathione peroxidase: 111504102, 111512566, 111512567.
* 3-Mercaptolactate <=> Mercaptopyruvate. 3-Mercaptolactate + NAD+ <=> Mercaptopyruvate + NADH + H+ (R03104, EC 1.1.1.27). Catalysed by L-lactate dehydrogenase: Ldh.
* 4-Trimethylammoniobutanal <=> 4-Trimethylammoniobutanoate. 4-Trimethylammoniobutanal + NAD+ + H2O <=> 4-Trimethylammoniobutanoate + NADH + H+ (R03283, EC 1.2.1.3). Catalysed by aldehyde dehydrogenase (NAD+): 111506486, Aldh, 111509871; aldehyde dehydrogenase family 7 member A1: Aldh7A1.
* Protein lysine <=> Procollagen 5-hydroxy-L-lysine. Protein lysine + 2-Oxoglutarate + Oxygen <=> Procollagen 5-hydroxy-L-lysine + Succinate + CO2 (R03376, EC 1.14.11.4). Catalysed by lysyl hydroxylase/galactosyltransferase/glucosyltransferase: Plod (111517758).
* Procollagen 5-hydroxy-L-lysine <=> 5-(D-Galactosyloxy)-L-lysine-procollagen. UDP-alpha-D-galactose + Procollagen 5-hydroxy-L-lysine <=> UDP + 5-(D-Galactosyloxy)-L-lysine-procollagen (R03380, EC 2.4.1.50). Catalysed by collagen beta-1,O-galactosyltransferase: 111517693; lysyl hydroxylase/galactosyltransferase/glucosyltransferase: Plod.
* L-Hydroxylysine <=> 5-Phosphooxy-L-lysine. GTP + L-Hydroxylysine <=> GDP + 5-Phosphooxy-L-lysine (R03378, EC 2.7.1.81). Catalysed by hydroxylysine kinase: 111513853.
* 1-(1-Alkenyl)-sn-glycero-3-phosphoethanolamine <=> sn-Glycero-3-phosphoethanolamine. 1-(1-Alkenyl)-sn-glycero-3-phosphoethanolamine + H2O <=> Aldehyde + sn-Glycero-3-phosphoethanolamine (R03415, EC 3.3.2.2). Catalysed by alkenylglycerophosphocholine hydrolase: 111502162.
* 1D-myo-Inositol 3,4,5,6-tetrakisphosphate <=> 1D-myo-Inositol 1,3,4,5,6-pentakisphosphate. ATP + 1D-myo-Inositol 3,4,5,6-tetrakisphosphate <=> ADP + 1D-myo-Inositol 1,3,4,5,6-pentakisphosphate (R03479, EC 2.7.1.134). Catalysed by inositol-1,3,4-trisphosphate 5/6-kinase / inositol-tetrakisphosphate 1-kinase: 111504364.
* Vitamin K1 epoxide <=> Phylloquinol. Gla protein + Vitamin K1 epoxide + H2O <=> Gla protein precursor + Phylloquinol + CO2 + Oxygen (R05144, EC 4.1.1.90). Catalysed by vitamin K-dependent gamma-carboxylase: GC (111512065).
* 2-Hydroxyglutarate <=> 2-Oxoglutarate. 2-Hydroxyglutarate + FAD <=> 2-Oxoglutarate + FADH2 (R03534, EC 1.1.99.2). Catalysed by 2-hydroxyglutarate dehydrogenase: 111511179, 111518166.
* Carbamate <=> Carbamoyl phosphate. ATP + Carbamate <=> ADP + Carbamoyl phosphate (R01395, EC 6.3.5.5). Catalysed by carbamoyl-phosphate synthase / aspartate carbamoyltransferase / dihydroorotase: rudimentary.
* Hydrogen selenide <=> Selenophosphoric acid. ATP + Hydrogen selenide + H2O <=> AMP + Selenophosphoric acid + Orthophosphate (R03595, EC 2.7.9.3). Catalysed by selenide, water dikinase: Sps1 (111506131).
* Linoleate <=> Phosphatidylcholine. Phosphatidylcholine + H2O <=> 1-Acyl-sn-glycero-3-phosphocholine + Linoleate (R07064, EC 3.1.1.4). Catalysed by secretory phospholipase A2: 111505208; calcium-independent phospholipase A2: iPLA2-VIA.
* Glutaminyl-tRNA <=> L-Glutamine. ATP + L-Glutamine + tRNA(Gln) <=> AMP + Diphosphate + Glutaminyl-tRNA (R03652, EC 6.1.1.18). Catalysed by glutaminyl-tRNA synthetase: GlnRS (111510716).
* 5,6-Dihydroxyindole <=> Indole-5,6-quinone. 2 5,6-Dihydroxyindole + Oxygen <=> 2 Indole-5,6-quinone + 2 H2O (R04884, EC 1.14.18.1). Catalysed by tyrosinase: 111502868.
* 2-Dehydro-3-deoxy-L-fuconate <=> L-Fuconate. L-Fuconate <=> 2-Dehydro-3-deoxy-L-fuconate + H2O (R03688, EC 4.2.1.68). Catalysed by L-fuconate dehydratase: 111513249.
* Aminoacetone <=> Methylglyoxal. Aminoacetone + H2O + Oxygen <=> Methylglyoxal + Ammonia + Hydrogen peroxide (R02529, EC 1.4.3.4). Catalysed by monoamine oxidase: shps.
* Tryparedoxin <=> Tryparedoxin disulfide. 2'-Deoxyribonucleoside diphosphate + Tryparedoxin disulfide + H2O <=> Ribonucleoside diphosphate + Tryparedoxin (R08363, EC 1.17.4.1). Catalysed by ribonucleoside-diphosphate reductase subunit M1: 111510796, 111510799; ribonucleoside-diphosphate reductase subunit M2: RnrS.
